Reactions with no subsystem in Saccharopolyspora erythraea (strain NRRL 23338) (part 8 of 8)
Subsystem of Path2Models BMID000000140957, a genome-scale metabolic model of Saccharopolyspora erythraea (strain NRRL 23338). It holds 983 reactions and 1050 genes.

- H2O + long chain polyphosphate ⇌ long chain polyphosphate + phosphate in the intracellular. MNXR20341_i (EC 3.6.1.11), encoded by MetaCyc_GD36_206824_MONOMER or MetaCyc_GD36_201936_MONOMER.
- H2O + 6-phosphonato-beta-D-glucosyl-(1->4)-D-glucose(2-) ⇌ beta-D-glucose + beta-D-glucose 6-phosphate(2-) in the intracellular. MNXR61839_i (EC 3.2.1.86), encoded by MetaCyc_GD36_201584_MONOMER.
- H2O + beta-melibiose ⇌ beta-D-glucose + alpha-D-galactose in the intracellular. MNXR20123_i (EC 3.2.1.22), encoded by MetaCyc_GD36_203099_MONOMER or MetaCyc_GD36_206924_MONOMER.
- H2O + beta-D-glucosyl-(1<->1)-ceramide ⇌ N-acylsphingosine + beta-D-glucose in the intracellular. MNXR9813_i (EC 3.2.1.45, 3.2.1.62), encoded by MetaCyc_GD36_204736_MONOMER.
- H2O + oligoglycosylglucosylceramide ⇌ starch + N-acylsphingosine in the intracellular. Oligoglycosylglucosylceramide glycohydrolase (EC 3.2.1.123), encoded by MetaCyc_GD36_203706_MONOMER.
- starch + H2O ⇌ a large-branched glucan in the intracellular. MNXR22478_i (EC 3.2.1.1), encoded by MetaCyc_GD36_201654_MONOMER.
- beta-D-glucose + a non glucosylated glucose acceptor ⇌ beta-D-glucoside + H2O in the intracellular. MNXR49061_i (EC 3.2.1.21), encoded by MetaCyc_GD36_200726_MONOMER or MetaCyc_GD36_201232_MONOMER or MetaCyc_GD36_201272_MONOMER or MetaCyc_GD36_204054_MONOMER or MetaCyc_GD36_205375_MONOMER.
- H2O + alpha-lactose ⇌ beta-D-glucose + beta-D-galactose in the intracellular. MNXR61892_i (EC 3.2.1.108, 3.2.1.23), encoded by MetaCyc_GD36_200305_MONOMER or MetaCyc_GD36_201928_MONOMER or MetaCyc_GD36_205082_MONOMER or MetaCyc_GD36_206590_MONOMER.
- H2O + XXLG xyloglucan oligosaccharide ⇌ beta-D-galactose + XXXG xyloglucan oligosaccharide in the intracellular. MNXR22116_i (EC 3.2.1.23), encoded by MetaCyc_GD36_200305_MONOMER or MetaCyc_GD36_201928_MONOMER or MetaCyc_GD36_205082_MONOMER or MetaCyc_GD36_206590_MONOMER.
- 2 H2O + XLLG xyloglucan oligosaccharide ⇌ 2 beta-D-galactose + XXXG xyloglucan oligosaccharide in the intracellular. MNXR22118_i (EC 3.2.1.23), encoded by MetaCyc_GD36_200305_MONOMER or MetaCyc_GD36_201928_MONOMER or MetaCyc_GD36_205082_MONOMER or MetaCyc_GD36_206590_MONOMER.
- H2O + XLXG xyloglucan oligosaccharide ⇌ beta-D-galactose + XXXG xyloglucan oligosaccharide in the intracellular. MNXR22117_i (EC 3.2.1.23), encoded by MetaCyc_GD36_200305_MONOMER or MetaCyc_GD36_201928_MONOMER or MetaCyc_GD36_205082_MONOMER or MetaCyc_GD36_206590_MONOMER.
- H2O + a beta-D-galactoside ⇌ beta-D-galactose + a non galactosylated galactose acceptor in the intracellular. MNXR61701_i (EC 3.2.1.23), encoded by MetaCyc_GD36_200305_MONOMER or MetaCyc_GD36_201928_MONOMER or MetaCyc_GD36_205082_MONOMER or MetaCyc_GD36_206590_MONOMER.
- beta-D-galactose ⇌ alpha-D-galactose in the intracellular. MNXR8754_i (EC 5.1.3.3, 5.1.3.-), encoded by MetaCyc_GD36_200642_MONOMER or MetaCyc_GD36_203858_MONOMER.
- stachyose + H2O ⇌ alpha-D-galactose + raffinose in the intracellular. MNXR21524_i (EC 3.2.1.22), encoded by MetaCyc_GD36_203099_MONOMER or MetaCyc_GD36_206924_MONOMER.
- H(+) + alpha-D-galactose 1-phosphate(2-) + ADP ⇌ ATP + alpha-D-galactose in the intracellular. MNXR20373_i (EC 2.7.1.6), encoded by MetaCyc_GD36_201769_MONOMER.
- H2O + raffinose ⇌ sucrose + alpha-D-galactose in the intracellular. MNXR6513_i (EC 3.2.1.-, 3.2.1.22), encoded by MetaCyc_GD36_203099_MONOMER or MetaCyc_GD36_206924_MONOMER.
- alpha-D-glucose 1-phosphate(2-) ⇌ a debranched limit dextrin + phosphate in the intracellular. MNXR37839_i (EC 2.4.1.1), no gene assigned.
- H2O + limit dextrin ⇌ alpha-maltotetraose + a debranched limit dextrin in the intracellular. MNXR63884_i (EC 3.2.1.33), encoded by MetaCyc_GD36_204542_MONOMER.
- H2O + cis-stilbene oxide ⇌ (R,R)-hydrobenzoin in the intracellular. cis-stilbene-oxide hydrolase (EC 3.3.2.9), encoded by MetaCyc_GD36_203397_MONOMER.
- H2O + a long-linear glucan ⇌ a short glucan in the intracellular. MNXR22480_i (EC 3.2.1.1), encoded by MetaCyc_GD36_201654_MONOMER.
- H2O + salicyl-6-hydroxy-2-cyclohexene-on-oyl ⇌ H(+) + salicyl alcohol + 6-hydroxy-2-cyclohexen-one-carboxylate in the intracellular. MNXR22021_i (EC 3.1.1.1), encoded by MetaCyc_GD36_200978_MONOMER or MetaCyc_GD36_201402_MONOMER or MetaCyc_GD36_202516_MONOMER or MetaCyc_GD36_202856_MONOMER or MetaCyc_GD36_202893_MONOMER or MetaCyc_GD36_203619_MONOMER or MetaCyc_GD36_203639_MONOMER or MetaCyc_GD36_203667_MONOMER.
- H2O + benzyl-6-hydroxy-2-cyclohexene-on-oyl ⇌ H(+) + benzyl alcohol + 6-hydroxy-2-cyclohexen-one-carboxylate in the intracellular. MNXR22022_i (EC 3.1.1.1), encoded by MetaCyc_GD36_200978_MONOMER or MetaCyc_GD36_201402_MONOMER or MetaCyc_GD36_202516_MONOMER or MetaCyc_GD36_202856_MONOMER or MetaCyc_GD36_202893_MONOMER or MetaCyc_GD36_203619_MONOMER or MetaCyc_GD36_203639_MONOMER or MetaCyc_GD36_203667_MONOMER.
- H2O + chitin ⇌ chitodextrin in the intracellular. MNXR61689_i (EC 3.2.1.14), encoded by MetaCyc_GD36_201065_MONOMER or MetaCyc_GD36_202218_MONOMER or MetaCyc_GD36_205320_MONOMER or MetaCyc_GD36_203841_MONOMER or MetaCyc_GD36_205214_MONOMER or MetaCyc_GD36_206422_MONOMER or MetaCyc_GD36_206423_MONOMER.
- H2O + a (1->5)-α-L-arabinan oligosaccharide ⇌ beta-L-arabinofuranose in the intracellular. MNXR61714_i (EC 3.2.1.55), no gene assigned.
- H(+) + D-xylulose 5-phosphate(2-) + ADP ⇌ ATP + D-xylulose in the intracellular. MNXR5372_i (EC 2.7.1.17), encoded by MetaCyc_GD36_200920_MONOMER or MetaCyc_GD36_206395_MONOMER.
- aldehydo-D-xylose ⇌ D-xylulose in the intracellular. MNXR32942_i (EC 5.3.1.5), encoded by MetaCyc_GD36_204058_MONOMER.
- H2O + 1-carboxylatovinyl carboxylatophosphonate(3-) ⇌ 2-phosphono-formylglycerate in the intracellular. MNXR21052_i, no gene assigned.
- ADP + phosphate + 4-(2'-carboxyphenyl)-4-oxobutyryl-CoA ⇌ CoA + 2-succinatobenzoate + ATP in the intracellular. MNXR37688_i (EC 6.2.1.26), encoded by MetaCyc_GD36_200015_MONOMER or MetaCyc_GD36_206777_MONOMER.
- H2O + N-substituted aminoacyl-tRNA ⇌ an N-substituted amino acid + polynucleotide in the intracellular. MNXR61873_i (EC 3.1.1.29), encoded by MetaCyc_GD36_200805_MONOMER.
- double-stranded DNA ⇌ a 5'-phosphooligonucleotide in the intracellular. MNXR63859_i (EC 3.1.11.5), encoded by MetaCyc_GD36_203310_MONOMER.
- 2 H(+) + streptomycin 6-phosphate(1+) ⇌ dihydrostreptomycin 6-phosphate(1+) in the intracellular. MNXR23829_i, no gene assigned.
- H(+) + CDP + dihydrostreptomycin 6-phosphate(1+) ⇌ CDP-N-methyl-L-glucosamine + O-(1->4)-alpha-L-dihydrostreptosylstreptidine 6-phosphate zwitterion in the intracellular. MNXR63753_i, no gene assigned.
- CDP-D-glucose(2-) ⇌ CDP-N-methyl-L-glucosamine in the intracellular. MNXR23827_i, no gene assigned.
- (S)-methylmalonyl-CoA ⇌ (R)-methylmalonyl-CoA in the intracellular. MNXR62032_i (EC 5.1.99.1), encoded by MetaCyc_GD36_206103_MONOMER.
- trans-dodec-2-enoyl-CoA(4-) ⇌ cis-dodec-3-enoyl-CoA(4-) in the intracellular. 3-cis-Dodecenoyl-CoA delta3-cis-delta2-trans-isomerase (EC 5.3.3.8), no gene assigned.
- 1-ammonio-1-deoxy-scyllo-inositol + 2-oxoglutaramate ⇌ L-glutamine zwitterion + 2D-2,3,5/4,6-pentahydroxycyclohexanone in the intracellular. MNXR36807_i (EC 2.6.1.50), no gene assigned.
- maltotetraose ⇌ cellulose + H2O in the intracellular. MNXR62578_i (EC 3.2.1.-), no gene assigned.
- cellodextrin ⇌ cellulose + H2O in the intracellular. MNXR49662_i (EC 3.2.1.4), encoded by MetaCyc_GD36_200105_MONOMER or MetaCyc_GD36_206657_MONOMER or MetaCyc_GD36_203958_MONOMER or MetaCyc_GD36_205922_MONOMER.
- (R)-3-hydroxybutanoyl-CoA(4-) ⇌ crotonoyl-CoA(4-) + H2O in the intracellular. R9-RXN, encoded by MetaCyc_GD36_201017_MONOMER or MetaCyc_GD36_201450_MONOMER or MetaCyc_GD36_201456_MONOMER or MetaCyc_GD36_202711_MONOMER or MetaCyc_GD36_202757_MONOMER or MetaCyc_GD36_202978_MONOMER or MetaCyc_GD36_203044_MONOMER or MetaCyc_GD36_203092_MONOMER or MetaCyc_GD36_203406_MONOMER or MetaCyc_GD36_203699_MONOMER or MetaCyc_GD36_203822_MONOMER or MetaCyc_GD36_203943_MONOMER or MetaCyc_GD36_203969_MONOMER or MetaCyc_GD36_204523_MONOMER or MetaCyc_GD36_204738_MONOMER or MetaCyc_GD36_205331_MONOMER or MetaCyc_GD36_206072_MONOMER.
- H2O + adenosylcobalamin 5'-phosphate ⇌ adenosylcobalamin + phosphate in the intracellular. MNXR9339_i (EC 3.1.3.73), no gene assigned.
- ADP + single-stranded DNA + phosphate ⇌ a supercoiled duplex DNA + ATP in the intracellular. MNXR63871_i, encoded by MetaCyc_GD36_200544_MONOMER or MetaCyc_GD36_201066_MONOMER or MetaCyc_GD36_201067_MONOMER or MetaCyc_GD36_201081_MONOMER or MetaCyc_GD36_201182_MONOMER or MetaCyc_GD36_201415_MONOMER or MetaCyc_GD36_201725_MONOMER or MetaCyc_GD36_203288_MONOMER or MetaCyc_GD36_203613_MONOMER or MetaCyc_GD36_205604_MONOMER or MetaCyc_GD36_205981_MONOMER or MetaCyc_GD36_206545_MONOMER or MetaCyc_GD36_207201_MONOMER.
- GlcNAc-1,6-anhMurNAc-L-Ala-γ-D-Glu-DAP-D-Ala + H2O ⇌ N-acetyl-β-D-glucosamine(anhydrous)-N-acetylmuramate + L-alanyl-gamma-D-glutamyl-meso-diaminopimelate-D-alanine in the intracellular. MNXR24228_i (EC 3.5.1.28), encoded by MetaCyc_GD36_207240_MONOMER.
- N-acetyl-beta-D-glucosamine + 1,6-anhydro-N-acetyl-beta-muramate ⇌ N-acetyl-β-D-glucosamine(anhydrous)-N-acetylmuramate + H2O in the intracellular. MNXR63890_i (EC 3.2.1.52), encoded by MetaCyc_GD36_200363_MONOMER or MetaCyc_GD36_203805_MONOMER.
- H2O + (6R)-5,10-methenyltetrahydrofolate ⇌ H(+) + (6S)-5-formyltetrahydrofolate(2-) in the intracellular. MNXR2272_i, no gene assigned.
- (6R)-5,10-methenyltetrahydrofolate + ADP + phosphate ⇌ (6S)-5-formyltetrahydrofolate(2-) + ATP in the intracellular. MNXR2316_i (EC 6.3.3.2), encoded by MetaCyc_GD36_200768_MONOMER.
- H2O + 5-chloro-4-hydroxy-2-oxopentanoate ⇌ 5-chloro-5-deoxy-D-ribonate in the intracellular. MNXR21669_i (EC 4.2.1.-), encoded by MetaCyc_GD36_201268_MONOMER or MetaCyc_GD36_205731_MONOMER or MetaCyc_GD36_206026_MONOMER.
- H(+) + 5-chloro-5-deoxy-D-ribonate ⇌ 5-chloro-5-deoxy-D-ribono-γ-lactone + H2O in the intracellular. MNXR21666_i, no gene assigned.
- H2O + folate ⇌ 4-\{[(2-amino-4-hydroxypteridin-6-yl)methyl]amino\}benzoate + glutamate(1-) in the intracellular. MNXR12826_i (EC 3.4.17.11), encoded by MetaCyc_GD36_204575_MONOMER or MetaCyc_GD36_204661_MONOMER.
- H(+) + N-acetyl-D-glucosamine 6-phosphate + ADP ⇌ N-acetyl-beta-D-glucosamine + ATP in the intracellular. MNXR20567_i (EC 2.7.1.59), no gene assigned.
- H2O + lauroyl-CoA(4-) ⇌ H(+) + CoA + laurate in the intracellular. MNXR1985_i (EC 2.3.1.16, 3.1.2.2, 3.1.2.20), encoded by MetaCyc_GD36_201170_MONOMER.
- an AP(apurinic or apyrimidinic) site created by glycosylic bond cleavage ⇌ AP site removed from DNA in the intracellular. MNXR19648_i (EC 3.1.21.2), encoded by MetaCyc_GD36_207207_MONOMER.
- AP site on DNA created by glycosylase in repair process: ⇌ AP site removed from DNA in the intracellular. RXN0-2582, encoded by MetaCyc_GD36_207207_MONOMER.
- a cis-2-enoyl-CoA + H2O ⇌ a (3R)-3-hydroxyacyl-CoA in the intracellular. MNXR22956_i (EC 4.2.1.17), encoded by MetaCyc_GD36_201017_MONOMER or MetaCyc_GD36_201450_MONOMER or MetaCyc_GD36_201456_MONOMER or MetaCyc_GD36_202711_MONOMER or MetaCyc_GD36_202757_MONOMER or MetaCyc_GD36_202978_MONOMER or MetaCyc_GD36_203044_MONOMER or MetaCyc_GD36_203092_MONOMER or MetaCyc_GD36_203406_MONOMER or MetaCyc_GD36_203699_MONOMER or MetaCyc_GD36_203822_MONOMER or MetaCyc_GD36_203943_MONOMER or MetaCyc_GD36_203969_MONOMER or MetaCyc_GD36_204523_MONOMER or MetaCyc_GD36_204738_MONOMER or MetaCyc_GD36_205331_MONOMER or MetaCyc_GD36_206072_MONOMER.
- H(+) + serine zwitterion + phosphate ⇌ H(+) + O-phosphonatooxyserine(2-) + H2O in the intracellular. MNXR56429_i (EC 3.1.3.3), encoded by MetaCyc_GD36_201174_MONOMER or MetaCyc_GD36_206812_MONOMER.
- 5-methyl-5,6,7,8-tetrahydromethanopterin + an oxidized factor F420 ⇌ a reduced cofactor F420 + 5,10-methylenetetrahydromethanopterin(3-) in the intracellular. MNXR20547_i (EC 1.5.99.11), encoded by MetaCyc_GD36_202822_MONOMER or MetaCyc_GD36_203224_MONOMER or MetaCyc_GD36_203377_MONOMER or MetaCyc_GD36_204369_MONOMER or MetaCyc_GD36_202823_MONOMER.
- 3-methyladenine + a DNA containing a purinic site ⇌ a DNA with alkylated adenine + H2O in the intracellular. MNXR24216_i (EC 3.2.2.20), encoded by MetaCyc_GD36_201016_MONOMER or MetaCyc_GD36_205888_MONOMER.
- glycolaldehyde + 2-amino-6-(hydroxymethyl)-7,8-dihydropteridin-4-ol ⇌ 7,8-dihydromonapterin in the intracellular. MNXR62226_i (EC 4.1.2.25), encoded by MetaCyc_GD36_200399_MONOMER.
- H2O + decanoyl-CoA ⇌ H(+) + caprate + CoA in the intracellular. MNXR1984_i (EC 3.1.2.2, 3.1.2.20), encoded by MetaCyc_GD36_201170_MONOMER.
- neurosporaxanthin ⇌ apo-4'-lycopenoate in the intracellular. MNXR21850_i (EC 2.5.1.-), encoded by MetaCyc_GD36_203226_MONOMER or MetaCyc_GD36_203495_MONOMER or MetaCyc_GD36_206214_MONOMER.
- ATP + cob(I)yrinate a,c-diamide ⇌ adenosylcob(III)yrinate a,c-diamide + triphosphate(4-) in the intracellular. MNXR62102_i (EC 2.5.1.17), encoded by MetaCyc_GD36_205835_MONOMER.
- H(+) + D-erythritol 4-phosphate(2-) + ADP ⇌ ATP + erythritol in the intracellular. ATP:erythritol 4-phosphotransferase (EC 2.7.1.27), encoded by MetaCyc_GD36_205143_MONOMER or MetaCyc_GD36_206397_MONOMER.
- H(+) + thiamine(1+) monophosphate(2-) + ADP ⇌ ATP + thiamine(1+) in the intracellular. MNXR5103_i (EC 2.7.1.89), no gene assigned.
- 3-trans,5-cis-tetradecadienoyl-CoA ⇌ 2-trans,5-cis-tetradecadienoyl-CoA in the intracellular. MNXR63919_i, no gene assigned.
- H2O + 2-trans,5-cis-tetradecadienoyl-CoA ⇌ 3-hydroxy-5-cis-tetradecenoyl-CoA in the intracellular. MNXR24269_i, encoded by MetaCyc_GD36_203044_MONOMER or MetaCyc_GD36_203092_MONOMER or MetaCyc_GD36_203699_MONOMER or MetaCyc_GD36_203969_MONOMER or MetaCyc_GD36_205331_MONOMER.
- peptidylproline (ω = 180) ⇌ peptidylproline (ω = 0) in the intracellular. MNXR49336_i (EC 5.2.1.8), encoded by MetaCyc_GD36_200030_MONOMER or MetaCyc_GD36_200704_MONOMER or MetaCyc_GD36_202021_MONOMER or MetaCyc_GD36_206931_MONOMER.
- sedoheptulose 7-phosphate(2-) ⇌ D-glycero-D-manno-heptose 7-phosphate in the intracellular. D-glycero-beta-D-manno-heptose-7-phosphate aldose-ketose-isomerase (EC 5.3.1.28), encoded by MetaCyc_GD36_203029_MONOMER or MetaCyc_GD36_203031_MONOMER or MetaCyc_GD36_205444_MONOMER.
- H2O + an N-acetyl-D-galactosalaminyl-[glycoprotein] ⇌ Polysaccharide + N-acetyl-beta-D-galactosamine in the intracellular. MNXR62415_i (EC 3.2.1.52), encoded by MetaCyc_GD36_200363_MONOMER or MetaCyc_GD36_203805_MONOMER.
- 2 H(+) + Polysaccharide + ferulate ⇌ feruloyl-polysaccharide + H2O in the intracellular. 4-hydroxy-3-methoxycinnamoyl-sugar hydrolase (EC 3.1.1.73), encoded by MetaCyc_GD36_202788_MONOMER or MetaCyc_GD36_203323_MONOMER or MetaCyc_GD36_203589_MONOMER or MetaCyc_GD36_203675_MONOMER or MetaCyc_GD36_204626_MONOMER or MetaCyc_GD36_204810_MONOMER or MetaCyc_GD36_205223_MONOMER or MetaCyc_GD36_205523_MONOMER.
- DNA combined with exogenous DNA to form a recombinational junction ⇌ resolution of recombinational junction formation of two intact strands in the intracellular. MNXR19655_i (EC 3.1.22.4), encoded by MetaCyc_GD36_202040_MONOMER or MetaCyc_GD36_202012_MONOMER or MetaCyc_GD36_202014_MONOMER.
- H2O + [keratan sulfate]-α-N-acetyl-D-glucosamine-6-O-sulfate ⇌ H(+) + sulfate + [keratan sulfate]-α-N-acetyl-D-glucosamine in the intracellular. MNXR49485_i (EC 3.1.6.14), encoded by MetaCyc_GD36_204742_MONOMER.
- H(+) + sulfate + heparin glucosamine ⇌ [heparan sulfate]-α-N-acetyl-D-glucosamine-6-O-sulfate + H2O in the intracellular. MNXR61671_i (EC 3.1.6.14), encoded by MetaCyc_GD36_204742_MONOMER.
- H2O + 1,6-anhydro-N-acetyl-beta-muramate + ATP ⇌ H(+) + N-acetyl-beta-muramate 6-phosphate + ADP in the intracellular. ATP:1,6-anhydro-N-acetylmuramate 6-phosphotransferase (EC 2.7.1.170), encoded by MetaCyc_GD36_205929_MONOMER.
- beta-lactam + H2O ⇌ a substituted β-amino acid in the intracellular. beta-Lactamhydrolase (EC 3.5.2.6), encoded by MetaCyc_GD36_200050_MONOMER or MetaCyc_GD36_200361_MONOMER or MetaCyc_GD36_201365_MONOMER or MetaCyc_GD36_202199_MONOMER or MetaCyc_GD36_206211_MONOMER or MetaCyc_GD36_201366_MONOMER or MetaCyc_GD36_203016_MONOMER or MetaCyc_GD36_204035_MONOMER or MetaCyc_GD36_204235_MONOMER or MetaCyc_GD36_205240_MONOMER.
- all-trans-3,4-didehydrolycopene ⇌ torulene in the intracellular. MNXR21834_i (EC 2.5.1.32), encoded by MetaCyc_GD36_206214_MONOMER or MetaCyc_GD36_203226_MONOMER or MetaCyc_GD36_203495_MONOMER or MetaCyc_GD36_204282_MONOMER.
- 2 H2O + 2 a phenoxyl radical of a phenolic donor ⇌ a phenolic donor + hydrogen peroxide in the intracellular. MNXR20621_i (EC 1.11.1.7), encoded by MetaCyc_GD36_200301_MONOMER.
- an AP(apurinic or apyrimidinic) site created by glycosylic bond cleavage ⇌ a damaged DNA (purine or pyrimidine) in the intracellular. MNXR24139_i (EC 3.2.2.23), encoded by MetaCyc_GD36_201342_MONOMER or MetaCyc_GD36_200112_MONOMER or MetaCyc_GD36_204664_MONOMER or MetaCyc_GD36_205747_MONOMER or MetaCyc_GD36_205961_MONOMER.
- (2R)-2-methylacyl-CoA ⇌ (2S)-2-methylacyl-CoA in the intracellular. (2S)-2-Methylacyl-CoA 2-epimerase (EC 5.1.99.4), encoded by MetaCyc_GD36_204177_MONOMER or MetaCyc_GD36_206233_MONOMER.
- progesterone ⇌ pregn-5-ene-3,20-dione in the intracellular. MNXR24685_i (EC 5.3.3.1), encoded by MetaCyc_GD36_204393_MONOMER.
- H(+) + GMP(3-) + adenosylcobalamin 5'-phosphate ⇌ adenosylcobinamide-GDP + alpha-ribazole 5'-phosphate(2-) in the intracellular. MNXR11325_i (EC 2.7.8.26), encoded by MetaCyc_GD36_201645_MONOMER.
- D-galacturonate ⇌ D-tagaturonate in the intracellular. MNXR2850_i (EC 5.3.1.12), encoded by MetaCyc_GD36_204998_MONOMER.
- a DNA containing a apyrimidinic site ⇌ a damaged DNA pyrimidine in the intracellular. MNXR24138_i (EC 4.2.99.18), encoded by MetaCyc_GD36_200331_MONOMER or MetaCyc_GD36_206465_MONOMER.
- CoA + an apo aryl-carrier protein + APO-ENTB ⇌ ENTB-CPLX + a holo aryl-carrier protein + adenosine 3',5'-bisphosphate in the intracellular. MNXR20334_i, encoded by MetaCyc_GD36_203955_MONOMER.
- CoA + VC0771-MONOMER ⇌ CPLX-7944 + adenosine 3',5'-bisphosphate in the intracellular. MNXR21150_i, encoded by MetaCyc_GD36_203955_MONOMER.
- H(+) + ADP + a protein-L-tyrosine phosphate ⇌ ATP + a [protein]-L-tyrosine in the intracellular. MNXR19561_i (EC 2.7.10.1, 2.7.10.2), encoded by MetaCyc_GD36_205165_MONOMER.
- H2O + a protein-L-tyrosine phosphate ⇌ a [protein]-L-tyrosine + phosphate in the intracellular. MNXR20666_i (EC 3.1.3.48), encoded by MetaCyc_GD36_203426_MONOMER or MetaCyc_GD36_201574_MONOMER.
- cyclobutadipyrimidine ⇌ DNA-Adjacent-Pyrimidines in the intracellular. MNXR61929_i (EC 4.1.99.3), encoded by MetaCyc_GD36_204050_MONOMER.
- a (1->5)-α-L-arabinan oligosaccharide ⇌ an L-arabinan + H2O in the intracellular. MNXR19809_i (EC 3.2.1.99), encoded by MetaCyc_GD36_204382_MONOMER.
- methanophenazine + coenzyme M + coenzyme B(3-) ⇌ CoM-S-S-CoB(4-) + dihydromethanophenazine in the intracellular. MNXR8196_i (EC 1.8.98.1), encoded by MetaCyc_GD36_203463_MONOMER.
- H2O + a (1→4)-β-D-xylan ⇌ xylotetraose in the intracellular. MNXR61727_i (EC 3.2.1.8), no gene assigned.
- (S)-4-hydroxymandelate ⇌ (R)-4-hydroxymandelate in the intracellular. (S)-4-Hydroxymandelate racemase (EC 5.1.2.2), encoded by MetaCyc_GD36_201989_MONOMER or MetaCyc_GD36_203891_MONOMER or MetaCyc_GD36_204550_MONOMER or MetaCyc_GD36_204886_MONOMER or MetaCyc_GD36_205000_MONOMER.
- a peptidoglycan polymer ⇌ a peptidoglycan polymer with GlcNAc end + a peptidoglycan polymer with 1,6-anhydromuropeptide end in the intracellular. MNXR24217_i (EC 3.2.1.-), encoded by MetaCyc_GD36_200831_MONOMER or MetaCyc_GD36_200832_MONOMER.
- H2O + 3-trans,5-cis-tetradecadienoyl-CoA ⇌ H(+) + CoA + 3-trans,5-cis-tetradecadienoate in the intracellular. MNXR63918_i (EC 3.1.2.-), encoded by MetaCyc_GD36_204982_MONOMER or MetaCyc_GD36_205593_MONOMER.
- H(+) + UDP + (indol-3-ylacetyl)-myo-inositol 3-L-arabinoside ⇌ indole-3-acetyl-1D-myo-inositol + UDP-L-arabinose(2-) in the intracellular. UDP-L-arabinose:indol-3-ylacetyl-myo-inositol L-arabinosyltransferase (EC 2.4.2.34), encoded by MetaCyc_GD36_200176_MONOMER.
- H(+) + a kanamycin-3-phosphate + ADP ⇌ kanamycins + ATP in the intracellular. MNXR20475_i (EC 2.7.1.95), encoded by MetaCyc_GD36_200067_MONOMER or MetaCyc_GD36_200250_MONOMER or MetaCyc_GD36_202641_MONOMER.
- H2O + (9Z,12Z)-15,16-epoxyoctadeca-9,12-dienoate ⇌ (9Z,12Z)-15,16-dihydroxyoctadeca-9,12-dienoate in the intracellular. MNXR21943_i, encoded by MetaCyc_GD36_203397_MONOMER or MetaCyc_GD36_204038_MONOMER.
- alpha-lactose ⇌ beta-(1->6)-galactobiose in the intracellular. MNXR63914_i (EC 3.2.1.-), encoded by MetaCyc_GD36_200305_MONOMER or MetaCyc_GD36_205082_MONOMER or MetaCyc_GD36_206590_MONOMER.
- H2O + an (S)-2-haloacid ⇌ (R)-2-hydroxyacid + halide in the intracellular. MNXR61477_i (EC 3.8.1.10, 3.8.1.2), encoded by MetaCyc_GD36_202925_MONOMER or MetaCyc_GD36_204316_MONOMER or MetaCyc_GD36_204685_MONOMER.
- glycolate + halide ⇌ a haloacetate + H2O in the intracellular. MNXR37147_i (EC 3.8.1.3), encoded by MetaCyc_GD36_202808_MONOMER.
- 17alpha-hydroxyprogesterone ⇌ 17alpha-hydroxypregn-5-ene-3,20-dione in the intracellular. MNXR24683_i (EC 5.3.3.1), encoded by MetaCyc_GD36_204393_MONOMER.
- H(+) + butyrate + 1,2-dibutyrin ⇌ tributyrin + H2O in the intracellular. MNXR10776_i (EC 3.1.1.13, 3.1.1.2, 3.1.1.3), no gene assigned.
- ATP + double-stranded DNA ⇌ a negatively supercoiled DNA + ADP + phosphate in the intracellular. MNXR61838_i (EC 5.99.1.3), encoded by MetaCyc_GD36_200002_MONOMER or MetaCyc_GD36_200003_MONOMER.
- a negatively supercoiled DNA ⇌ a relaxed DNA in the intracellular. MNXR20040_i (EC 5.99.1.2), encoded by MetaCyc_GD36_200376_MONOMER.
- 3-oxo-Delta(4)-steroid ⇌ a 3-oxo-δ5-steroid in the intracellular. MNXR64183_i (EC 5.3.3.1), encoded by MetaCyc_GD36_204393_MONOMER.
- (12Z,15Z)-9,10-epoxyoctadeca-12,15-dienoate + H2O ⇌ (12Z,15Z)-9,10-dihydroxyoctadeca-12,15-dienoate in the intracellular. MNXR21944_i, encoded by MetaCyc_GD36_203397_MONOMER or MetaCyc_GD36_204038_MONOMER.
- H2O + phenylhydantoin ⇌ corresponding carbamoyl amino acid in the intracellular. MNXR24149_i (EC 3.5.2.-), encoded by MetaCyc_GD36_203376_MONOMER.
- H2O + xyloglucan ⇌ a xyloglucan cellotetraose in the intracellular. MNXR49579_i (EC 3.2.1.-), no gene assigned.
- a 3'-terminal unsaturated sugar + a 5'-phosphopolynucleotide ⇌ a DNA containing abasic site in the intracellular. MNXR20028_i (EC 4.2.99.18), encoded by MetaCyc_GD36_200331_MONOMER or MetaCyc_GD36_206465_MONOMER.
- H(+) + Cob(II)alamin + N-acetyl-phophinothricin tripeptide ⇌ N-acetyl-demethylphophinothricin tripeptide + methylcobalamin in the intracellular. MNXR62222_i, no gene assigned.
- H2O + propanal ⇌ (S)-propane-1,2-diol in the intracellular. MNXR20661_i (EC 4.2.1.28), encoded by MetaCyc_GD36_206135_MONOMER.
- H(+) + adenosylcobinamide + ADP + phosphate ⇌ 1-amino-propan-2-ol + ATP + adenosylcobyrate in the intracellular. MNXR61842_i (EC 6.3.1.10), encoded by MetaCyc_GD36_201569_MONOMER.
- a tRNA pseudouridine38-40 ⇌ a tRNA uridine38-40 in the intracellular. MNXR48354_i (EC 5.4.99.12), encoded by MetaCyc_GD36_205696_MONOMER or MetaCyc_GD36_206663_MONOMER.
- H2O + (9Z,15Z)-12,13-epoxy-octadeca-9,15-dienoate ⇌ (9Z,15Z)-12,13-dihydroxyoctadeca-9,15-dienoate in the intracellular. MNXR21945_i, encoded by MetaCyc_GD36_203397_MONOMER or MetaCyc_GD36_204038_MONOMER.
- H(+) + N-carbamoylglycine ⇌ hydantoin + H2O in the intracellular. MNXR10991_i (EC 3.5.2.2), encoded by MetaCyc_GD36_203376_MONOMER.
- a 3-amino-8-[(2E)-2,4-dimethyl-5-oxohex-2-enoyl]-5,7-dihydroxy-6-methyl-1,4,5,6-tetrahydronaphthalene-1,4-dione -[PKS-acp] ⇌ a 8-(3-amino-5-hydroxyphenyl)-8-hydroxy-3,7-dimethyloctane-2,4,6-trione -[PKS-acp] in the intracellular. MNXR23916_i, no gene assigned.
- ADP-D-ribosyl-(dinitrogen reductase) ⇌ a dinitrogen reductase + ADP-D-ribose in the intracellular. MNXR19817_i (EC 3.2.2.24), encoded by MetaCyc_GD36_200489_MONOMER or MetaCyc_GD36_201459_MONOMER or MetaCyc_GD36_201460_MONOMER or MetaCyc_GD36_202198_MONOMER or MetaCyc_GD36_206708_MONOMER.
- AMP + a [lipoyl-carrier protein] N6-lipoyl-L-lysine ⇌ lipoyl-AMP(1-) + lipoylprotein in the intracellular. MNXR63595_i (EC 2.7.7.63), encoded by MetaCyc_GD36_203111_MONOMER or MetaCyc_GD36_203543_MONOMER.
- a ThiI sulfur-carrier protein + a ThiS-ThiF acyl-disulfide ⇌ a ThiF protein + a ThiS-ThiI acyl-disulfide in the intracellular. MNXR24018_i, no gene assigned.
- a protein with oxidized disulfide bonds ⇌ a protein with reduced sulfide groups in the intracellular. MNXR20312_i, encoded by MetaCyc_GD36_201331_MONOMER or MetaCyc_GD36_202448_MONOMER.
- glycine + L-tyrosine zwitterion + L-aspartate(1-) + L-lysinium(1+) + L-threonine zwitterion + L-isoleucine zwitterion + L-leucine zwitterion + L-valine zwitterion + L-argininium(1+) + L-asparagine zwitterion + glutamate(1-) + L-glutamine zwitterion + L-proline + L-histidine zwitterion + L-alanine zwitterion + L-serine + L-cysteine zwitterion + L-methionine zwitterion + L-phenylalanine + L-tryptophan zwitterion + AMP + GMP(3-) + CMP + UMP(2-) + dAMP + dGMP(2-) + dCMP(2-) + dTMP + glycogen + ATP → ADP + phosphate + biomass in the biomass. BIOMASS_REACTION, no gene assigned.
- an oxidized cytochrome c552 + a reduced rusticyanin ⇌ a reduced cytochrome c552 + an oxidized rusticyanin in the intracellular. MNXR21901_i, no gene assigned.
- Fe(2+) + an oxidized rusticyanin ⇌ a reduced rusticyanin + Fe(3+) in the intracellular. MNXR21900_i (EC 1.16.9.1), no gene assigned.
- polypeptide ⇌ 2 polypeptide in the intracellular. MNXR19827_i (EC 3.4.11.-, 3.4.11.2, 3.4.21.-), encoded by MetaCyc_GD36_200503_MONOMER or MetaCyc_GD36_204642_MONOMER or MetaCyc_GD36_206372_MONOMER or MetaCyc_GD36_206656_MONOMER or MetaCyc_GD36_201330_MONOMER.
- arabinogalactan-cis-keto-mycolate + alpha,alpha-trehalose ⇌ a mycobacterial arabinogalactan + trehalose-cis-keto-mono-mycolate in the intracellular. MNXR24447_i (EC 2.3.1.-), no gene assigned.
- arabinogalactan-trans-methoxy-mycolate + alpha,alpha-trehalose ⇌ a mycobacterial arabinogalactan + trehalose-trans-methoxy-mono-mycolate in the intracellular. MNXR24446_i (EC 2.3.1.-), no gene assigned.
- arabinogalactan-cis-methoxy-mycolate + alpha,alpha-trehalose ⇌ a mycobacterial arabinogalactan + trehalose-cis-methoxy-mono-mycolate in the intracellular. MNXR24445_i (EC 2.3.1.-), no gene assigned.
- arabinogalactan-trans-keto-mycolate + alpha,alpha-trehalose ⇌ a mycobacterial arabinogalactan + trehalose-trans-keto-mono-mycolate in the intracellular. MNXR24448_i (EC 2.3.1.-), no gene assigned.
- alpha,alpha'-trehalose 6-mycolate + a mycobacterial arabinogalactan ⇌ mycolyl-arabinogalactan-peptidoglycan complex + alpha,alpha-trehalose in the intracellular. MNXR24444_i (EC 2.3.1.-), no gene assigned.
- alpha,alpha-trehalose + alpha,alpha'-trehalose 6,6'-bismycolate ⇌ 2 alpha,alpha'-trehalose 6-mycolate in the intracellular. alpha,alpha'-trehalose-6-mycolate:alpha,alpha'-trehalose-6-mycolate 6'-mycolyltransferase (EC 2.3.1.122), encoded by MetaCyc_GD36_202321_MONOMER.
- alpha,alpha'-trehalose 6-mycolate + phosphate ⇌ 6-O-mycolyl-trehalose-6-phosphate + H2O in the intracellular. MNXR24432_i (EC 3.1.3.12), encoded by MetaCyc_GD36_203657_MONOMER.
- a pectate ⇌ a pectate + a pectate oligosaccharide with 4-(4-deoxy-α-D-galact-4-enuronosyl)-D-galacturonate end in the intracellular. MNXR20019_i (EC 4.2.2.2), encoded by MetaCyc_GD36_204314_MONOMER.
- H(+) + urea + L-canaline ⇌ L-canavanine + H2O in the intracellular. MNXR22554_i (EC 3.5.3.1), encoded by MetaCyc_GD36_204711_MONOMER.
- H(+) + 5-(methylsulfanyl)-2,3-dioxopentyl phosphate(2-) ⇌ 5-(methylsulfanyl)-2,3-dioxopentyl phosphate(2-) in the intracellular. MNXR20759_i (EC 5.3.2.5), no gene assigned.
- (3E)-5-oxopent-3-ene-1,2,5-tricarboxylate ⇌ (3E)-5-oxopent-3-ene-1,2,5-tricarboxylate in the intracellular. MNXR6708_i (EC 5.3.3.10), encoded by MetaCyc_GD36_202592_MONOMER.
- H2O + a phosphoprotein ⇌ protein polypeptide chain + phosphate in the intracellular. Phosphoprotein phosphohydrolase (EC 3.1.3.16), encoded by MetaCyc_GD36_203426_MONOMER or MetaCyc_GD36_206476_MONOMER.
- ATP + protein polypeptide chain ⇌ a phosphoprotein + ADP in the intracellular. ATP:protein phosphotransferase (EC 2.7.1.13, 2.7.11.1, 2.7.11.10, 2.7.11.11, 2.7.11.12, 2.7.11.13, 2.7.11.17, 2.7.11.21, 2.7.11.22, 2.7.11.24, 2.7.11.25, 2.7.11.30, 2.7.11.8, 2.7.11.9, 2.7.12.1, 2.7.12.2), encoded by MetaCyc_GD36_200862_MONOMER or MetaCyc_GD36_202846_MONOMER or MetaCyc_GD36_203788_MONOMER or MetaCyc_GD36_204182_MONOMER or MetaCyc_GD36_204381_MONOMER or MetaCyc_GD36_205060_MONOMER or MetaCyc_GD36_205257_MONOMER or MetaCyc_GD36_205773_MONOMER or MetaCyc_GD36_206554_MONOMER or MetaCyc_GD36_206555_MONOMER or MetaCyc_GD36_206613_MONOMER or MetaCyc_GD36_200040_MONOMER or MetaCyc_GD36_200041_MONOMER or MetaCyc_GD36_200525_MONOMER or MetaCyc_GD36_201273_MONOMER or MetaCyc_GD36_201705_MONOMER or MetaCyc_GD36_201972_MONOMER or MetaCyc_GD36_202079_MONOMER or MetaCyc_GD36_203149_MONOMER or MetaCyc_GD36_204604_MONOMER or MetaCyc_GD36_204605_MONOMER or MetaCyc_GD36_204606_MONOMER or MetaCyc_GD36_204699_MONOMER or MetaCyc_GD36_204800_MONOMER or MetaCyc_GD36_205008_MONOMER or MetaCyc_GD36_205602_MONOMER or MetaCyc_GD36_205813_MONOMER or MetaCyc_GD36_206478_MONOMER or MetaCyc_GD36_207052_MONOMER or MetaCyc_GD36_207186_MONOMER.